One subsystem of Path2Models BMID000000140315, a genome-scale metabolic model of Buchnera aphidicola subsp. Acyrthosiphon pisum (strain JF98): 15 reactions and 18 genes.
The model assigns no subsystems; reactions are grouped by the KEGG pathway of their KEGG reaction, so a group may be only a fragment of its pathway. Arrows are two-way because the pipeline did not curate directions.

reaction | equation | compartment | EC | gene rule | PMID
ATP:D-ribose-5-phosphate diphosphotransferase | H(+) + AMP + 5-phosphoribosyl diphosphate <=> ATP + D-ribose 5-phosphate | intracellular | 2.7.6.1 | CWU_01100 or MetaCyc_BU169_MONOMER | -
Sedoheptulose-7-phosphate:D-glyceraldehyde-3-phosphate glycolaldehyde transferase | sedoheptulose 7-phosphate(2-) + D-glyceraldehyde 3-phosphate <=> D-xylulose 5-phosphate(2-) + D-ribose 5-phosphate | intracellular | 2.2.1.1 | CWU_00575 or MetaCyc_BU094_MONOMER | -
D-ribose-5-phosphate aldose-ketose-isomerase | D-ribulose 5-phosphate(2-) <=> D-ribose 5-phosphate | intracellular | 5.3.1.20, 5.3.1.6 | CWU_02665 or MetaCyc_BU411_MONOMER | -
D-Ribose 1,5-phosphomutase | alpha-D-ribose 1-phosphate(2-) <=> D-ribose 5-phosphate | intracellular | 5.4.2.2, 5.4.2.7 | MetaCyc_BU542_MONOMER | -
D-Ribulose-5-phosphate 3-epimerase | D-xylulose 5-phosphate(2-) <=> D-ribulose 5-phosphate(2-) | intracellular | 5.1.3.1 | CWU_03480 or MetaCyc_BU537_MONOMER | -
6-phospho-D-gluconate:NADP+ 2-oxidoreductase (decarboxylating) | CO(2) + D-ribulose 5-phosphate(2-) + NADPH <=> 6-phosphonatooxy-D-gluconate + NADP(+) | intracellular | 1.1.1.-, 1.1.1.44 | MetaCyc_BU107_MONOMER | -
6-Phospho-D-glucono-1,5-lactone lactonohydrolase | H2O + 6-O-phosphono-D-glucono-1,5-lactone <=> H(+) + 6-phosphonatooxy-D-gluconate | intracellular | 3.1.1.31 | CWU_01905 or MetaCyc_BU293_MONOMER | -
D-glucose-6-phosphate:NADP+ 1-oxidoreductase | H(+) + 6-O-phosphono-D-glucono-1,5-lactone + NADPH <=> NADP(+) + beta-D-glucose 6-phosphate(2-) | intracellular | 1.1.1.49 | MetaCyc_BU320_MONOMER | -
alpha-D-Glucose 6-phosphate ketol-isomerase | alpha-D-glucose 6-phosphate(2-) <=> beta-D-glucose 6-phosphate(2-) | intracellular | 5.1.3.15, 5.3.1.9 | CWU_03695 | -
D-Fructose 6-phosphate:D-glyceraldehyde-3-phosphate glycolaldehyde transferase | D-xylulose 5-phosphate(2-) + D-erythrose 4-phosphate(2-) <=> D-glyceraldehyde 3-phosphate + beta-D-fructofuranose 6-phosphate(2-) | intracellular | 2.2.1.1 | CWU_00575 or MetaCyc_BU094_MONOMER | -
sedoheptulose-7-phosphate:D-glyceraldehyde-3-phosphate glyceronetransferase | D-erythrose 4-phosphate(2-) + beta-D-fructofuranose 6-phosphate(2-) <=> sedoheptulose 7-phosphate(2-) + D-glyceraldehyde 3-phosphate | intracellular | 2.2.1.2 | MetaCyc_BU093_MONOMER | -
D-fructose-1,6-bisphosphate D-glyceraldehyde-3-phosphate-lyase (glycerone-phosphate-forming) | D-fructofuranose 1,6-bisphosphate(4-) <=> D-glyceraldehyde 3-phosphate + glycerone phosphate | intracellular | 4.1.2.13 | MetaCyc_BU451_MONOMER | -
alpha-D-Glucose 6-phosphate ketol-isomerase | beta-D-fructofuranose 6-phosphate(2-) <=> alpha-D-glucose 6-phosphate(2-) | intracellular | 5.3.1.9 | CWU_03695 or MetaCyc_BU573_MONOMER | -
ATP:D-fructose-6-phosphate 1-phosphotransferase | H(+) + D-fructofuranose 1,6-bisphosphate(4-) + ADP <=> ATP + beta-D-fructofuranose 6-phosphate(2-) | intracellular | 2.7.1.11 | MetaCyc_BU305_MONOMER | -
2-deoxy-D-ribose 1-phosphate 1,5-phosphomutase | 2-deoxy-alpha-D-ribose 1-phosphate(2-) <=> 2-deoxy-D-ribofuranose 5-phosphate(2-) | intracellular | 5.4.2.7 | MetaCyc_BU542_MONOMER | -

Genes: CWU_03695, MetaCyc_BU573_MONOMER, CWU_01100, MetaCyc_BU169_MONOMER, CWU_00575, MetaCyc_BU094_MONOMER, CWU_02665, MetaCyc_BU411_MONOMER, CWU_03480, MetaCyc_BU537_MONOMER, CWU_01905, MetaCyc_BU293_MONOMER, MetaCyc_BU320_MONOMER, MetaCyc_BU107_MONOMER, MetaCyc_BU093_MONOMER, MetaCyc_BU305_MONOMER, MetaCyc_BU451_MONOMER, MetaCyc_BU542_MONOMER

Subsystem: Pentose phosphate pathway